GCA_001025215.1 (dienerlab/2026_strain_course): L-methionine biosynthesis I
Organism: an organism or community that the file does not name
20 reactions and 7 genes.

- Succinyl-CoA + L-Homoserine → CoA + O-Succinyl-L-homoserine in the cytosol. Succinyl-CoA:L-homoserine O-succinyltransferase (EC 2.3.1.46), encoded by AP012330_1_1576. KEGG R01777; MetaNetX MNXR100741.
- H+ + Succinate + Cystathionine ⇌ L-Cysteine + O-Succinyl-L-homoserine in the cytosol. O-Succinyl-L-homoserine succinate-lyase (adding cysteine) (EC 2.5.1.48), encoded by AP012330_1_453 or AP012330_1_518 or AP012330_1_657. KEGG R02508; MetaNetX MNXR107552.
- H2O + L-Cysteine → H+ + Pyruvate + NH3 + H2S in the cytosol. L-Cysteine hydrogen-sulfide-lyase (deaminating; pyruvate-forming) (EC 4.4.1.13), encoded by AP012330_1_1346 or AP012330_1_453 or AP012330_1_518 or AP012330_1_657 or AP012330_1_700. KEGG R00782; MetaNetX MNXR96994.
- H2O + L-Cystine ⇌ Pyruvate + NH3 + Thiocysteine in the cytosol. L-Cystine L-Cysteine-lyase (deaminating) (EC 4.4.1.13), encoded by AP012330_1_1346 or AP012330_1_453 or AP012330_1_518 or AP012330_1_657 or AP012330_1_700. KEGG R02408; MetaNetX MNXR96943.
- H2S + O-Succinyl-L-homoserine ⇌ Succinate + Homocysteine in the cytosol. O4-succinyl-L-homoserine:hydrogen sulfide S-(3-amino-3-carboxypropyl)transferase (EC 2.5.1.48), encoded by AP012330_1_453 or AP012330_1_518 or AP012330_1_657. KEGG R01288; MetaNetX MNXR104382.
- Selenocysteine + O-Succinylhomoserine ⇌ H+ + Succinate + Selenocystathionine in the cytosol. O4-succinyl-L-homoserine:L-selenocysteine Se-(3-amino-3-carboxypropyl)transferase (EC 2.5.1.48), encoded by AP012330_1_453 or AP012330_1_518 or AP012330_1_657.
- L-Cysteine + O-Succinyl-L-homoserine ⇌ H+ + Succinate + (2R)-2-azaniumyl-4-{[(2R)-2-azaniumyl-2-carboxylatoethyl]sulfanyl}butanoate in the cytosol. O-Succinyl-L-homoserine succinate-lyase (adding cysteine) (EC 2.5.1.48), encoded by AP012330_1_453 or AP012330_1_518 or AP012330_1_657.
- H2O + (2R)-2-azaniumyl-4-{[(2R)-2-azaniumyl-2-carboxylatoethyl]sulfanyl}butanoate → Pyruvate + NH3 + Homocysteine in the cytosol. L-cystathionine L-homocysteine-lyase (deaminating; pyruvate-forming) (EC 4.4.1.13), encoded by AP012330_1_1346 or AP012330_1_518 or AP012330_1_657 or AP012330_1_700.
- Homocysteine + 5-Methyltetrahydrofolate → L-Methionine + Tetrahydrofolate in the cytosol. 5-Methyltetrahydrofolate:L-homocysteine S-methyltransferase (EC 2.1.1.13), no gene assigned. KEGG R00946; MetaNetX MNXR101481.
- Homocysteine + 5-Methyltetrahydropteroyltri-L-glutamate → L-Methionine + Tetrahydropteroyltri-L-glutamate in the cytosol. 5-Methyltetrahydropteroyltri-L-glutamate:L-homocysteine S-methyltransferase (EC 2.1.1.14), encoded by AP012330_1_852. KEGG R04405; MetaNetX MNXR101555.
- 5-Methyltetrahydropteroyltri-L-glutamate + Selenohomocysteine ⇌ Tetrahydropteroyltri-L-glutamate + Selenomethionine in the cytosol. 5-methyltetrahydropteroyltri-L-glutamate:L-selenohomocysteine Se-methyltransferase (EC 2.1.1.14), encoded by AP012330_1_852.
- H2O + Selenocystathionine → Pyruvate + NH3 + Selenohomocysteine in the cytosol. Selenocystathionine L-homocysteine-lyase (deaminating) (EC 4.4.1.13), encoded by AP012330_1_1346 or AP012330_1_518 or AP012330_1_657 or AP012330_1_700. KEGG R04941; MetaNetX MNXR104316.
- Selenocysteine + O-Acetylhomoserine ⇌ H+ + Acetate + Selenocystathionine in the cytosol. O-Acetylhomoserine succinate-lyase (adding cysteine) (EC 2.5.1.48), encoded by AP012330_1_453 or AP012330_1_518 or AP012330_1_657.
- O-Acetyl-L-homoserine + L-Cysteine ⇌ H+ + Acetate + Cystathionine in the cytosol. O-Acetyl-L-homoserine succinate-lyase (adding cysteine) (EC 2.5.1.48), encoded by AP012330_1_453 or AP012330_1_518 or AP012330_1_657.
- H2O + Cystathionine → Pyruvate + NH3 + Homocysteine in the cytosol. Cystathionine L-homocysteine-lyase (deaminating) (EC 4.4.1.13), encoded by AP012330_1_1346 or AP012330_1_518 or AP012330_1_657 or AP012330_1_700.
- Selenocysteine + O-Phosphorylhomoserine ⇌ Phosphate + H+ + Selenocystathionine in the cytosol. O-phosphorylhomoserine:selenocysteine Se-(3-amino-3-carboxypropyl)transferase (EC 2.5.1.48), encoded by AP012330_1_453 or AP012330_1_518 or AP012330_1_657. KEGG R04944; MetaNetX MNXR109239.
- MTTL + O-Succinyl-L-homoserine → H+ + L-Methionine + Succinate in the cytosol. O-succinylhomoserine lyase (methanethiol) (EC 2.5.1.48), encoded by AP012330_1_453 or AP012330_1_518 or AP012330_1_657.
- H2O + H+ + S-Alkyl-L-cysteine → Pyruvate + NH3 + Alkyl thiol in the cytosol. S-Alkyl-L-cysteine alkylthiol-lyase (deaminating) (EC 4.4.1.13), encoded by AP012330_1_1346 or AP012330_1_518 or AP012330_1_657 or AP012330_1_700. KEGG R02953; MetaNetX MNXR107849.
- H2O + H+ + S-Aryl-L-cysteine → Pyruvate + NH3 + RSH in the cytosol. RS-CH2-CH(NH3+)COO- thiol-lyase (deaminating) (EC 4.4.1.13), encoded by AP012330_1_1346 or AP012330_1_518 or AP012330_1_657 or AP012330_1_700. KEGG R03528; MetaNetX MNXR108231.
- O-Phospho-L-homoserine + Selenocysteine → Phosphate + Selenocystathionine in the cytosol. O-phosphorylhomoserine:selenocysteine Se-(3-amino-3-carboxypropyl)transferase (EC 2.5.1.48), encoded by AP012330_1_453 or AP012330_1_518 or AP012330_1_657.

Genes: AP012330_1_1346, AP012330_1_453, AP012330_1_518, AP012330_1_657, AP012330_1_700, AP012330_1_1576, AP012330_1_852